A KEGG organism pathway
Organism: Penicillium psychrofluorescens (Eukaryotes > Fungi > Ascomycetes > Eurotiomycetes)
Projected from a reference pathway through KEGG orthologs, so not all of it need apply to this organism.
Only part of this genome's gene assignments is listed here.

Reaction sequence 1:
1) Pyruvate => (S)-2-Acetolactate. (S)-2-Acetolactate + CO2 <=> 2 Pyruvate (R00226, EC 2.2.1.6). Catalysed by acetolactate synthase I/III small subunit: PFLUO_LOCUS8113 (300794356).
2) (S)-2-Acetolactate <=> 3-Hydroxy-3-methyl-2-oxobutanoic acid (R05071, EC 1.1.1.86). Catalysed by ketol-acid reductoisomerase: PFLUO_LOCUS2168 (300787751).
3) 3-Hydroxy-3-methyl-2-oxobutanoic acid => (R)-2,3-Dihydroxy-3-methylbutanoate. (R)-2,3-Dihydroxy-3-methylbutanoate + NADP+ <=> 3-Hydroxy-3-methyl-2-oxobutanoic acid + NADPH + H+ (R04440, EC 1.1.1.86). Catalysed by ketol-acid reductoisomerase: PFLUO_LOCUS2168.
* Alternative to steps 2-3: (S)-2-Acetolactate => (R)-2,3-Dihydroxy-3-methylbutanoate. (R)-2,3-Dihydroxy-3-methylbutanoate + NADP+ <=> (S)-2-Acetolactate + NADPH + H+ (R04439, EC 1.1.1.86). Catalysed by ketol-acid reductoisomerase: PFLUO_LOCUS2168.
4) (R)-2,3-Dihydroxy-3-methylbutanoate => 3-Methyl-2-oxobutanoic acid. (R)-2,3-Dihydroxy-3-methylbutanoate <=> 3-Methyl-2-oxobutanoic acid + H2O (R04441, EC 4.2.1.9). Catalysed by dihydroxy-acid dehydratase: ilv3B (300787071), ilv3 (300787860).
5) 3-Methyl-2-oxobutanoic acid <=> L-Valine. L-Valine + 2-Oxoglutarate <=> 3-Methyl-2-oxobutanoic acid + L-Glutamate (R01214, EC 2.6.1.42). Catalysed by branched-chain amino acid aminotransferase: PFLUO_LOCUS103 (300786487), PFLUO_LOCUS3823 (300789590), PFLUO_LOCUS62 (300792229), PFLUO_LOCUS8468 (300794749).
6) New starting compound: 2-Oxobutanoate => (S)-2-Aceto-2-hydroxybutanoate. Pyruvate + 2-Oxobutanoate <=> (S)-2-Aceto-2-hydroxybutanoate + CO2 (R08648, EC 2.2.1.6). Catalysed by acetolactate synthase I/III small subunit: PFLUO_LOCUS8113.
7) (S)-2-Aceto-2-hydroxybutanoate <=> (R)-3-Hydroxy-3-methyl-2-oxopentanoate (R05069, EC 1.1.1.86). Catalysed by ketol-acid reductoisomerase: PFLUO_LOCUS2168.
8) (R)-3-Hydroxy-3-methyl-2-oxopentanoate => (R)-2,3-Dihydroxy-3-methylpentanoate. (R)-2,3-Dihydroxy-3-methylpentanoate + NADP+ <=> (R)-3-Hydroxy-3-methyl-2-oxopentanoate + NADPH + H+ (R05068, EC 1.1.1.86). Catalysed by ketol-acid reductoisomerase: PFLUO_LOCUS2168.
9) (R)-2,3-Dihydroxy-3-methylpentanoate => (S)-3-Methyl-2-oxopentanoic acid. (R)-2,3-Dihydroxy-3-methylpentanoate <=> (S)-3-Methyl-2-oxopentanoic acid + H2O (R05070, EC 4.2.1.9). Catalysed by dihydroxy-acid dehydratase: ilv3B, ilv3.
10) (S)-3-Methyl-2-oxopentanoic acid <=> L-Isoleucine. L-Isoleucine + 2-Oxoglutarate <=> (S)-3-Methyl-2-oxopentanoic acid + L-Glutamate (R02199, EC 2.6.1.42). Catalysed by branched-chain amino acid aminotransferase: PFLUO_LOCUS103, PFLUO_LOCUS3823, PFLUO_LOCUS62, PFLUO_LOCUS8468.

Reaction sequence 2:
1) Oxaloacetate + Acetyl-CoA => Citrate. Citrate + CoA <=> Acetyl-CoA + H2O + Oxaloacetate (R00351, EC 2.3.3.1). Catalysed by citrate synthase: PFLUO_LOCUS1338 (300786829), cit1 (300792568).
2) Citrate => Isocitrate. Citrate <=> cis-Aconitate + H2O (R01325, EC 4.2.1.3). Catalysed by aconitate hydratase: acoA (300794975). Then: Isocitrate <=> cis-Aconitate + H2O (R01900, EC 4.2.1.3). Catalysed by aconitate hydratase: acoA. Alternatively: Citrate <=> Isocitrate (R01324, EC 4.2.1.3). Catalysed by aconitate hydratase: acoA.
3) Isocitrate => 2-Oxoglutarate. Isocitrate + NADP+ <=> Oxalosuccinate + NADPH + H+ (R01899, EC 1.1.1.42). Catalysed by isocitrate dehydrogenase: PFLUO_LOCUS420 (300790009). Then: Oxalosuccinate <=> 2-Oxoglutarate + CO2 (R00268, EC 1.1.1.42). Catalysed by isocitrate dehydrogenase: PFLUO_LOCUS420. Alternatively: Isocitrate + NADP+ <=> 2-Oxoglutarate + CO2 + NADPH + H+ (R00267, EC 1.1.1.42). Catalysed by isocitrate dehydrogenase: PFLUO_LOCUS420. Alternatively: Isocitrate + NAD+ <=> 2-Oxoglutarate + CO2 + NADH + H+ (R00709, EC 1.1.1.41). Catalysed by isocitrate dehydrogenase (NAD+): PFLUO_LOCUS1957 (300787516), PFLUO_LOCUS5438 (300791383).

Reaction sequence 3:
1) 2-Oxoglutarate + Acetyl-CoA => (R)-2-Hydroxybutane-1,2,4-tricarboxylate. Acetyl-CoA + H2O + 2-Oxoglutarate <=> (R)-2-Hydroxybutane-1,2,4-tricarboxylate + CoA (R00271, EC 2.3.3.14). Catalysed by homocitrate synthase: hcsA (300792716).
2) (R)-2-Hydroxybutane-1,2,4-tricarboxylate => (Z)-But-1-ene-1,2,4-tricarboxylate. (R)-2-Hydroxybutane-1,2,4-tricarboxylate <=> (Z)-But-1-ene-1,2,4-tricarboxylate + H2O (R03444, EC 4.2.1.-). Catalysed by homoaconitase: PFLUO_LOCUS1861 (300787410).
3) (Z)-But-1-ene-1,2,4-tricarboxylate => Homoisocitrate. Homoisocitrate <=> (Z)-But-1-ene-1,2,4-tricarboxylate + H2O (R04371, EC 4.2.1.36). Catalysed by homoaconitate hydratase: lysF (300788799).
4) Homoisocitrate => 2-Oxoadipate. Homoisocitrate + NAD+ <=> 2-Oxoadipate + CO2 + NADH + H+ (R01934, EC 1.1.1.87). Catalysed by homoisocitrate dehydrogenase: lysB (300790111).

Reaction sequence 4 (genes listed for only part of it):
1) 3-Methyl-2-oxobutanoic acid + Acetyl-CoA => alpha-Isopropylmalate. alpha-Isopropylmalate + CoA <=> Acetyl-CoA + 3-Methyl-2-oxobutanoic acid + H2O (R01213, EC 2.3.3.13). Catalysed by 2-isopropylmalate synthase: PFLUO_LOCUS1198 (300786673).
2) alpha-Isopropylmalate => (2R,3S)-3-Isopropylmalate. Reaction R03968 then R04001.
3) (2R,3S)-3-Isopropylmalate => 4-Methyl-2-oxopentanoate. (2R,3S)-3-Isopropylmalate + NAD+ <=> (2S)-2-Isopropyl-3-oxosuccinate + NADH + H+ (R04426, EC 1.1.1.85). Catalysed by 3-isopropylmalate dehydrogenase: leu2A (300786536), PFLUO_LOCUS8580 (300794874). Then: 4-Methyl-2-oxopentanoate + CO2 <=> (2S)-2-Isopropyl-3-oxosuccinate (R01652). Non-enzymatic.

Reaction sequence 5 (genes listed for only part of it):
1) L-Glutamate => N-Acetyl-L-glutamate. Acetyl-CoA + L-Glutamate <=> CoA + N-Acetyl-L-glutamate (R00259, EC 2.3.1.1). Catalysed by amino-acid N-acetyltransferase: arg2 (300789748).
2) N-Acetyl-L-glutamate => N-Acetyl-L-glutamate 5-phosphate. ATP + N-Acetyl-L-glutamate <=> ADP + N-Acetyl-L-glutamate 5-phosphate (R02649, EC 2.7.2.8). Catalysed by N-acetyl-gamma-glutamyl-phosphate reductase / acetylglutamate kinase: argEF (300788900).
3) N-Acetyl-L-glutamate 5-phosphate => N-Acetyl-L-glutamate 5-semialdehyde. N-Acetyl-L-glutamate 5-semialdehyde + Orthophosphate + NADP+ <=> N-Acetyl-L-glutamate 5-phosphate + NADPH + H+ (R03443, EC 1.2.1.38). Catalysed by N-acetyl-gamma-glutamyl-phosphate reductase / acetylglutamate kinase: argEF.
4) N-Acetyl-L-glutamate 5-semialdehyde => N-Acetylornithine. N-Acetylornithine + 2-Oxoglutarate <=> N-Acetyl-L-glutamate 5-semialdehyde + L-Glutamate (R02283, EC 2.6.1.11). Catalysed by acetylornithine aminotransferase: PFLUO_LOCUS4078 (300789873).
5) N-Acetylornithine => L-Ornithine. Reaction R00669 or R02282.

Further reactions:
* D-erythro-3-Methylmalate => 2-Oxobutanoate. 2-Oxobutanoate + CO2 + NADH + H+ <=> D-erythro-3-Methylmalate + NAD+ (R00994, EC 1.1.1.85). Catalysed by 3-isopropylmalate dehydrogenase: leu2A, PFLUO_LOCUS8580.
* L-Aspartate => 4-Phospho-L-aspartate. ATP + L-Aspartate <=> ADP + 4-Phospho-L-aspartate (R00480, EC 2.7.2.4). Catalysed by aspartate kinase: PFLUO_LOCUS8412 (300794688).
* 4-Phospho-L-aspartate => L-Aspartate 4-semialdehyde. L-Aspartate 4-semialdehyde + Orthophosphate + NADP+ <=> 4-Phospho-L-aspartate + NADPH + H+ (R02291, EC 1.2.1.11). Catalysed by aspartate-semialdehyde dehydrogenase: PFLUO_LOCUS665 (300792729).
* 2-Oxoglutarate <=> L-Glutamate. L-Alanine + 2-Oxoglutarate <=> Pyruvate + L-Glutamate (R00258, EC 2.6.1.2). Catalysed by alanine transaminase: PFLUO_LOCUS2958 (300788628).
* Links 2-Oxoglutarate + L-Phenylalanine and L-Glutamate + Phenylpyruvate. L-Phenylalanine + 2-Oxoglutarate <=> Phenylpyruvate + L-Glutamate (R00694, EC 2.6.1.1, 2.6.1.5, 2.6.1.57). Catalysed by aromatic amino acid aminotransferase I / 2-aminoadipate transaminase: PFLUO_LOCUS2359 (300787963), PFLUO_LOCUS2802 (300788456); aspartate aminotransferase, cytoplasmic: PFLUO_LOCUS3273 (300788979), PFLUO_LOCUS3731 (300789488); aspartate aminotransferase, mitochondrial: PFLUO_LOCUS6642 (300792721).
* Links 2-Oxoglutarate + L-Tyrosine and L-Glutamate + 3-(4-Hydroxyphenyl)pyruvate. L-Tyrosine + 2-Oxoglutarate <=> 3-(4-Hydroxyphenyl)pyruvate + L-Glutamate (R00734, EC 2.6.1.1, 2.6.1.5, 2.6.1.57). Catalysed by aromatic amino acid aminotransferase I / 2-aminoadipate transaminase: PFLUO_LOCUS2359, PFLUO_LOCUS2802; aspartate aminotransferase, cytoplasmic: PFLUO_LOCUS3273, PFLUO_LOCUS3731; aspartate aminotransferase, mitochondrial: PFLUO_LOCUS6642.
* 2-Oxoglutarate => Succinyl-CoA. 2-Oxoglutarate + CoA + NAD+ <=> Succinyl-CoA + CO2 + NADH + H+ (R08549, EC 1.2.1.105). Catalysed by 2-oxoglutarate dehydrogenase E1 component: kgd1 (300795239); dihydrolipoyl dehydrogenase: PFLUO_LOCUS486 (300790741); 2-oxoglutarate dehydrogenase E2 component (dihydrolipoamide succinyltransferase): PFLUO_LOCUS839 (300794662).
* Homoisocitrate => Oxaloglutarate. Homoisocitrate + NAD+ <=> Oxaloglutarate + NADH + H+ (R04862, EC 1.1.1.87). Catalysed by homoisocitrate dehydrogenase: lysB.
* Oxaloglutarate => 2-Oxoadipate. Oxaloglutarate <=> 2-Oxoadipate + CO2 (R01936, EC 1.1.1.87). Catalysed by homoisocitrate dehydrogenase: lysB.
* 2-Oxoadipate => Glutaryl-CoA. 2-Oxoadipate + CoA + NAD+ <=> Glutaryl-CoA + CO2 + NADH + H+ (R01933, EC 1.2.1.-). Catalysed by dihydrolipoyl dehydrogenase: PFLUO_LOCUS486; 2-oxoglutarate dehydrogenase E2 component (dihydrolipoamide succinyltransferase): PFLUO_LOCUS839.
* 2-Oxoadipate <=> L-2-Aminoadipate. L-2-Aminoadipate + 2-Oxoglutarate <=> 2-Oxoadipate + L-Glutamate (R01939, EC 2.6.1.39). Catalysed by aromatic amino acid aminotransferase I / 2-aminoadipate transaminase: PFLUO_LOCUS2359, PFLUO_LOCUS2802.
* Pyruvate => Acetyl-CoA. Pyruvate + CoA + NAD+ <=> Acetyl-CoA + CO2 + NADH + H+ (R00209, EC 1.2.1.104). Catalysed by pyruvate dehydrogenase E1 component subunit alpha: PFLUO_LOCUS2562 (300788189), PFLUO_LOCUS4654 (300790513); pyruvate dehydrogenase E1 component subunit beta: PFLUO_LOCUS863 (300794929); dihydrolipoyl dehydrogenase: PFLUO_LOCUS486; pyruvate dehydrogenase E2 component (dihydrolipoyllysine-residue acetyltransferase): PFLUO_LOCUS8338 (300794605).
* 3-Methyl-2-oxobutanoic acid => 2-Methylpropanoyl-CoA. 3-Methyl-2-oxobutanoic acid + CoA + NAD+ <=> 2-Methylpropanoyl-CoA + CO2 + NADH + H+ (R01210, EC 1.2.1.25). Catalysed by 2-oxoisovalerate dehydrogenase E1 component subunit alpha: PFLUO_LOCUS42 (300790008); 2-oxoisovalerate dehydrogenase E1 component subunit beta: PFLUO_LOCUS4700 (300790565); dihydrolipoyl dehydrogenase: PFLUO_LOCUS486; 2-oxoisovalerate dehydrogenase E2 component (dihydrolipoyl transacylase): PFLUO_LOCUS66 (300792673).
* 2-Oxobutanoate <=> (S)-2-Aminobutanoate. (S)-2-Aminobutanoate + 2-Oxoglutarate <=> 2-Oxobutanoate + L-Glutamate (R10991, EC 2.6.1.42). Catalysed by branched-chain amino acid aminotransferase: PFLUO_LOCUS103, PFLUO_LOCUS3823, PFLUO_LOCUS62, PFLUO_LOCUS8468.
* (S)-3-Methyl-2-oxopentanoic acid => (S)-2-Methylbutanoyl-CoA. (S)-3-Methyl-2-oxopentanoic acid + CoA + NAD+ <=> (S)-2-Methylbutanoyl-CoA + CO2 + NADH + H+ (R03171, EC 1.2.1.25). Catalysed by 2-oxoisovalerate dehydrogenase E1 component subunit alpha: PFLUO_LOCUS42; 2-oxoisovalerate dehydrogenase E1 component subunit beta: PFLUO_LOCUS4700; dihydrolipoyl dehydrogenase: PFLUO_LOCUS486; 2-oxoisovalerate dehydrogenase E2 component (dihydrolipoyl transacylase): PFLUO_LOCUS66.
* Oxaloacetate <=> L-Aspartate. L-Aspartate + 2-Oxoglutarate <=> Oxaloacetate + L-Glutamate (R00355, EC 2.6.1.1). Catalysed by aspartate aminotransferase, cytoplasmic: PFLUO_LOCUS3273, PFLUO_LOCUS3731; aspartate aminotransferase, mitochondrial: PFLUO_LOCUS6642.
* (2R,3S)-3-Isopropylmalate => 4-Methyl-2-oxopentanoate. (2R,3S)-3-Isopropylmalate + NAD+ <=> 4-Methyl-2-oxopentanoate + CO2 + NADH + H+ (R10052, EC 1.1.1.85). Catalysed by 3-isopropylmalate dehydrogenase: leu2A, PFLUO_LOCUS8580.
* 4-Methyl-2-oxopentanoate <=> L-Leucine. L-Leucine + 2-Oxoglutarate <=> 4-Methyl-2-oxopentanoate + L-Glutamate (R01090, EC 2.6.1.42). Catalysed by branched-chain amino acid aminotransferase: PFLUO_LOCUS103, PFLUO_LOCUS3823, PFLUO_LOCUS62, PFLUO_LOCUS8468.
* 4-Methyl-2-oxopentanoate => 3-Methylbutanoyl-CoA. 4-Methyl-2-oxopentanoate + CoA + NAD+ <=> 3-Methylbutanoyl-CoA + CO2 + NADH + H+ (R01651, EC 1.2.1.25). Catalysed by 2-oxoisovalerate dehydrogenase E1 component subunit alpha: PFLUO_LOCUS42; 2-oxoisovalerate dehydrogenase E1 component subunit beta: PFLUO_LOCUS4700; dihydrolipoyl dehydrogenase: PFLUO_LOCUS486; 2-oxoisovalerate dehydrogenase E2 component (dihydrolipoyl transacylase): PFLUO_LOCUS66.
* L-Alanine <=> Pyruvate. L-Alanine + Glyoxylate <=> Pyruvate + Glycine (R00369, EC 2.6.1.44). Catalysed by alanine-glyoxylate transaminase / serine-glyoxylate transaminase / serine-pyruvate transaminase: PFLUO_LOCUS7753 (300793955).
* Links 2-Oxo-5-methylthiopentanoic acid and Homomethionine. 2-Oxo-5-methylthiopentanoic acid + L-Amino acid <=> Homomethionine + 2-Oxo acid (R08622, EC 2.6.1.-). Catalysed by branched-chain amino acid aminotransferase: PFLUO_LOCUS103, PFLUO_LOCUS3823, PFLUO_LOCUS62, PFLUO_LOCUS8468.
* Links 2-Oxo-6-methylthiohexanoic acid and Dihomomethionine. 2-Oxo-6-methylthiohexanoic acid + L-Amino acid <=> Dihomomethionine + 2-Oxo acid (R08626, EC 2.6.1.-). Catalysed by branched-chain amino acid aminotransferase: PFLUO_LOCUS103, PFLUO_LOCUS3823, PFLUO_LOCUS62, PFLUO_LOCUS8468.

Name of this pathway: 2-Oxocarboxylic acid metabolism - Penicillium psychrofluorescens
KEGG pathway ppsf01210
Class: Pathway map

2-Oxocarboxylic acids, also called 2-oxo acids and alpha-keto acids, are the most elementary set of metabolites that includes pyruvate (2-oxopropanoate), 2-oxobutanoate, oxaloacetate (2-oxosuccinate) and 2-oxoglutarate. This diagram illustrates the architecture of chain extension and modification reaction modules for 2-oxocarboxylic acids. The chain extension module RM001 is a tricarboxylic pathway where acetyl-CoA derived carbon is used to extend the chain length by one. The chain modification modules RM002 (including RM032) and RM033, together with a reductive amination step (RC00006 or RC00036), generate basic and branched-chain amino acids, respectively. The modification module RM030 is used in the biosynthesis of glucosinolates, a class of plant secondary metabolites, for conversion to oxime followed by addition of thio-glucose moiety. Furthermore, the chain extension from 2-oxoadipate to 2-oxosuberate is followed by coenzyme B biosynthesis in methonogenic archaea.

Modules complete in this genome:
* Valine/isoleucine biosynthesis, pyruvate => valine / 2-oxobutanoate => isoleucine (M00019)
* Citrate cycle, first carbon oxidation, oxaloacetate => 2-oxoglutarate (M00010)
* Citrate cycle, second carbon oxidation, 2-oxoglutarate => oxaloacetate (M00011)
* Lysine biosynthesis, 2-oxoglutarate => 2-oxoadipate (M00433)
* Leucine biosynthesis, 2-oxoisovalerate => 2-oxoisocaproate (M00432)
* Pyruvate oxidation, pyruvate => acetyl-CoA (M00307)
